Propanoate metabolism in an organism or community that the file does not name
Subsystem of ixeh674 (xw685813-arch/ecixeh674), a genome-scale metabolic model of an organism or community that the file does not name. It holds 5 reactions and 6 genes.
The model file names no subsystems; reactions are grouped by the subsystem or pathway that their identifiers have in BiGG, VMH, KEGG or MetaCyc, so a group may be only a fragment of its pathway.

1. Propane-1,3-diol:NAD+ 1-oxidoreductase, EC 1.1.1.202, 1.1.1.1
   NADH + H+ + Propanal ⇌ NAD + Optal  (cytosol)
   Genes: Ethha_1385 and Ethha_1164

2. glycerone-phosphate phosphate-lyase (methylglyoxal-forming), EC 4.2.3.3
   Glycerone-phosphate → Phosphate + 2-Oxopropanal  (cytosol)
   Genes: Ethha_0288

3. propanoyl-CoA:formate C-propanoyltransferase, EC 2.3.1.-, 2.3.1.54
   CoA + 2-Oxobutyrate ⇌ Formate + Propionyl-CoA  (cytosol)
   Genes: Ethha_1657

4. propanoyl-CoA:phosphate propanoyltransferase, EC 2.3.1.8, 2.3.1.-, 2.3.1.222
   Phosphate + Propionyl-CoA ⇌ CoA + Propionyl phosphate  (cytosol)
   Genes: Ethha_2711

5. Propionyladenylate:CoA propionyltransferase, EC 6.2.1.1, 6.2.1.17
   CoA + Propionyladenylate → AMP + H+ + Propionyl-CoA  (cytosol)
   Genes: Ethha_1333

Genes: Ethha_2711, Ethha_1385, Ethha_1164, Ethha_0288, Ethha_1657, Ethha_1333